Flagellar assembly - Burkholderiales bacterium GJ-E10
KEGG pathway bbag02040
Organism: Burkholderiales bacterium GJ-E10 (Prokaryotes > Bacteria > Betaproteobacteria > unclassified Burkholderiales)
Derived from the reference map by orthology, which does not show that the pathway is active here.
Only part of this genome's gene assignments is listed here.
Class: Cellular Processes > Cell motility

## Genes
  E1O_24090: flagellar basal body P-ring formation protein FlgA [K02386]
  E1O_24080: flagellar basal-body rod protein FlgB [K02387]
  E1O_24070: flagellar basal-body rod protein FlgC [K02388]
  E1O_24060: flagellar basal-body rod modification protein FlgD [K02389]
  E1O_24050: flagellar hook protein FlgE [K02390]
  E1O_24040: flagellar basal-body rod protein FlgF [K02391]
  E1O_24030: flagellar basal-body rod protein FlgG [K02392]
  E1O_24020: flagellar L-ring protein FlgH [K02393]
  E1O_24010: flagellar P-ring protein FlgI [K02394]
  E1O_24000: peptidoglycan hydrolase FlgJ [K02395]
  E1O_23990: flagellar hook-associated protein 1 [K02396]
  E1O_23980: flagellar hook-associated protein 3 FlgL [K02397]
  E1O_24100: negative regulator of flagellin synthesis FlgM [K02398]
  E1O_24170: flagellar biosynthesis protein FlhA [K02400]
  E1O_24180: flagellar biosynthesis protein FlhB [K02401]
  E1O_24360: flagellar transcriptional activator FlhC [K02402]
  E1O_24350: flagellar transcriptional activator FlhD [K02403]
  E1O_24140: RNA polymerase sigma factor FliA [K02405]
  E1O_24340: flagellin [K02406]
  E1O_24320: flagellar hook-associated protein 2 [K02407]
  E1O_24420: flagellar hook-basal body complex protein FliE [K02408]
  E1O_24430: flagellar M-ring protein FliF [K02409]
  E1O_24440: flagellar motor switch protein FliG [K02410]
  E1O_24450: flagellar assembly protein FliH [K02411]
  E1O_24460: flagellum-specific ATP synthase FliI [K02412; EC 7.4.2.8]
  E1O_24470: flagellar protein FliJ [K02413]
  E1O_24480: flagellar hook-length control protein FliK [K02414]
  E1O_24490: flagellar protein FliL [K02415]
  E1O_24500: flagellar motor switch protein FliM [K02416]
  E1O_24510: flagellar motor switch protein FliN [K02417]
  E1O_24520: flagellar protein FliO/FliZ [K02418]
  E1O_24530: flagellar biosynthesis protein FliP [K02419]
  E1O_24540: flagellar biosynthesis protein FliQ [K02420]
  E1O_24550: flagellar biosynthesis protein FliR [K02421]
  E1O_24310: flagellar secretion chaperone FliS [K02422]
  E1O_24370: flagellar motor protein MotA [K02556]
  E1O_24380: OmpA\/MotB [K02557]
  E1O_18230: RNA polymerase primary sigma factor [K03086]
  E1O_29130: RNA polymerase sigma-54 factor [K03092]
